NAD metabolism in Streptococcus infantis X
Subsystem of AGORA2 Streptococcus infantis X, a genome-scale metabolic model of Streptococcus infantis X, version 2.01. It holds 14 reactions and 16 genes.

1. NAD Kinase, EC 2.7.1.23
   ATP + NAD+ => ADP + H+ + NADP+  (cytosol)
   Genes: HMPREF1124_RS06740
   Rhea 18632; KEGG R00104; MetaNetX MNXR101882

2. NAD kinase (dTTP), EC 2.7.1.23
   dTTP + NAD+ => dTDP + H+ + NADP+  (cytosol)
   Genes: HMPREF1124_RS06740
   MetaNetX MNXR94325

3. nicotinamide-nucleotide adenylyltransferase, EC 2.7.7.1, 2.7.7.18
   ATP + H+ + NMN => NAD+ + Diphosphate  (cytosol)
   Genes: HMPREF1124_RS07675 or HMPREF1124_RS08790
   Rhea 21363; KEGG R00137; MetaNetX MNXR95841

4. NMN phosphatase, EC 3.1.3.2
   ADP + H+ + NMN => ATP + N-Ribosylnicotinamide  (cytosol)
   Genes: HMPREF1124_RS07675 or HMPREF1124_RS06400
   MetaNetX MNXR4644

5. Purine-Nucleoside Phosphorylase, EC 2.4.2.-, 2.4.2.1
   phosphate + N-Ribosylnicotinamide <=> H+ + Nicotinamide + alpha-D-Ribose 1-phosphate  (cytosol)
   Genes: (HMPREF1124_RS11285 or HMPREF1124_RS11275) or HMPREF1124_RS11285 or (WP_006153306.1 or WP_006153210.1)
   KEGG R02294; MetaNetX MNXR103048

6. nicotinamidase, EC 3.5.1.19
   H2O + Nicotinamide => Nicotinate + Ammonium  (cytosol)
   Genes: HMPREF1124_RS05515
   MetaNetX MNXR83458

7. NAPRTase, EC 2.4.2.11
   H+ + Nicotinate + 5-Phospho-alpha-D-ribose 1-diphosphate => Nicotinate D-ribonucleotide + Diphosphate  (cytosol)
   Genes: HMPREF1124_RS05470 or WP_006151630.1
   MetaNetX MNXR101910

8. Nicotinate-Nucleotide Adenylyltransferase, EC 2.7.7.1, 2.7.7.18
   ATP + H+ + Nicotinate D-ribonucleotide => Deamino-NAD+ + Diphosphate  (cytosol)
   Genes: 997830.4.1225.peg
   Rhea 22863; KEGG R03005; MetaNetX MNXR101978

9. NAD synthase (nh3), EC 6.3.1.5, 6.3.5.1
   ATP + Deamino-NAD+ + Ammonium => AMP + H+ + NAD+ + Diphosphate  (cytosol)
   Genes: 997830.4.515.peg
   Rhea 21191; KEGG R00189; MetaNetX MNXR101897

10. NAD Synthase (Glutamine-Hydrolysing), EC 6.3.5.1
   ATP + Deamino-NAD+ + L-glutamine + H2O => AMP + L-glutamate + H+ + NAD+ + Diphosphate  (cytosol)
   Genes: WP_006153158.1
   Rhea 24387; KEGG R00257; MetaNetX MNXR97678

11. Nicotinate-nucleotide dimethylbenzimidazole phosphoribosyltransferase, EC 2.4.2.21
   5,6-Dimethylbenzimidazole + Nicotinate D-ribonucleotide => N1-(5-Phospho-alpha-D-ribosyl)-5,6-dimethylbenzimidazole + H+ + Nicotinate  (cytosol)
   MetaNetX MNXR3837

12. nucleotide phosphatase, EC 2.4.2.1
   H+ + Nicotinate + alpha-D-Ribose 1-phosphate <=> Nicotinate D-ribonucleoside + phosphate  (cytosol)
   Genes: (HMPREF1124_RS11285 or HMPREF1124_RS11275) or (WP_006153210.1 or WP_006153306.1)
   MetaNetX MNXR3856

13. Nicotinate D-Ribonucleotide Phosphohydrolase, EC 3.1.3.-, 3.1.3.5
   H2O + Nicotinate D-ribonucleotide => Nicotinate D-ribonucleoside + phosphate  (cytosol)
   Genes: HMPREF1124_RS07575
   Rhea 30938; KEGG R03346; MetaNetX MNXR102027

14. NADH peroxidase
   Hydrogen peroxide + H+ + NADH => 2 H2O + NAD+  (cytosol)
   Genes: HMPREF1124_RS06070 or HMPREF1124_RS06070